Biosynthesis of secondary metabolites - Streptomyces coelicolor (part 4 of 4)
KEGG pathway sco01110
Organism: Streptomyces coelicolor (Prokaryotes > Bacteria > Actinomycetota > Streptomyces)
Genes are placed on KEGG's reference pathway by orthology. The organism may not use every step.

Further reactions:
  1-Deoxypentalenate <=> Pentalenate. 1-Deoxypentalenate + Reduced ferredoxin + Oxygen <=> Pentalenate + Oxidized ferredoxin + H2O (R10158, EC 1.14.15.11). Catalysed by pentalenic acid synthase: 3SCF60.06c (SCO0774).
  Indole <=> L-Tryptophan. L-Serine + Indole <=> L-Tryptophan + H2O (R00674, EC 4.2.1.20). Catalysed by tryptophan synthase alpha chain: trpA; tryptophan synthase beta chain: trpB.
  L-Arginine <=> L-Citrulline. L-Arginine + H2O <=> L-Citrulline + Ammonia (R00552, EC 3.5.3.6). Catalysed by arginine deiminase: SCF55.37 (SCO0613), StBAC16H6.10 (SCO5975).
  L-Arginine <=> Agmatine. L-Arginine <=> Agmatine + CO2 (R00566, EC 4.1.1.19). Catalysed by arginine decarboxylase: SC5F8.21c (SCO7311).
  Agmatine <=> N-Carbamoylputrescine. Agmatine + H2O <=> N-Carbamoylputrescine + Ammonia (R01416, EC 3.5.3.12). Catalysed by agmatine deiminase: SC1C2.08 (SCO5527).
  Propanoyl-CoA <=> (S)-Methylmalonyl-CoA. ATP + Propanoyl-CoA + HCO3- <=> ADP + Orthophosphate + (S)-Methylmalonyl-CoA (R01859, EC 6.4.1.3). Catalysed by acetyl-CoA/propionyl-CoA/long-chain acyl-CoA carboxylase, biotin carboxylase, biotin carboxyl carrier protein: SCK13.13c, SCAH10.36c; propionyl-CoA/long-chain acyl-CoA carboxylase carboxyl transferase subunit: SCK13.18c (SCO4926); acyl-CoA carboxylase epsilon subunit: SCK13.17c (SCO4925).
  Prephenate <=> 3-(4-Hydroxyphenyl)pyruvate. Prephenate + NAD+ <=> 3-(4-Hydroxyphenyl)pyruvate + CO2 + NADH + H+ (R01728, EC 1.3.1.12). Catalysed by prephenate dehydrogenase: SCI51.01c (SCO1761), SCE8.14c (SCO3221).
  Demethylphosphinothricin <=> N-Acetyldemethylphosphinothricin. Demethylphosphinothricin + Acetyl-CoA <=> N-Acetyldemethylphosphinothricin + CoA (R08871, EC 2.3.1.183). Catalysed by phosphinothricin acetyltransferase: SCE22.20 (SCO3203).
  N-Acetylphosphinothricin <=> L-Phosphinothricin. Acetyl-CoA + L-Phosphinothricin <=> CoA + N-Acetylphosphinothricin (R08938, EC 2.3.1.183). Catalysed by phosphinothricin acetyltransferase: SCE22.20.
  Isocitrate <=> Oxalosuccinate. Isocitrate + NADP+ <=> Oxalosuccinate + NADPH + H+ (R01899, EC 1.1.1.42). Catalysed by isocitrate dehydrogenase: SC8F11.26c (SCO7000).
  Oxalosuccinate <=> 2-Oxoglutarate. Oxalosuccinate <=> 2-Oxoglutarate + CO2 (R00268, EC 1.1.1.42). Catalysed by isocitrate dehydrogenase: SC8F11.26c.
  (S)-Malate <=> Fumarate. (S)-Malate <=> Fumarate + H2O (R01082, EC 4.2.1.2). Catalysed by fumarate hydratase, class I: SCK7.17c (SCO5044); fumarate hydratase, class II: SCK7.15c (SCO5042).
  D-Glucose 1-phosphate <=> alpha-D-Glucose 6-phosphate (R00959, EC 5.4.2.2). Catalysed by phosphoglucomutase: pgm (SCO7443).
  alpha-D-Glucose 6-phosphate <=> beta-D-Glucose 6-phosphate (R02739, EC 5.3.1.9). Catalysed by glucose-6-phosphate isomerase: SCC54.02c (SCO1942), SC5A7.09c (SCO6659).
  beta-D-Glucose 6-phosphate <=> D-Glucono-1,5-lactone 6-phosphate. beta-D-Glucose 6-phosphate + NADP+ <=> D-Glucono-1,5-lactone 6-phosphate + NADPH + H+ (R02736, EC 1.1.1.363, 1.1.1.49). Catalysed by glucose-6-phosphate 1-dehydrogenase: zwf2 (SCO1937), zwf (SCO6661).
  D-Glucono-1,5-lactone 6-phosphate <=> 6-Phospho-D-gluconate. D-Glucono-1,5-lactone 6-phosphate + H2O <=> 6-Phospho-D-gluconate (R02035, EC 3.1.1.31). Catalysed by 6-phosphogluconolactonase: SCC22.21 (SCO1939); 6-phosphogluconolactonase: SCF43.09 (SCO0798).
  6-Phospho-D-gluconate <=> D-Ribulose 5-phosphate. 6-Phospho-D-gluconate + NADP+ <=> D-Ribulose 5-phosphate + CO2 + NADPH + H+ (R01528, EC 1.1.1.44). Catalysed by 6-phosphogluconate dehydrogenase: zwf3 (SCO0975), SCH18.14c (SCO3877), SC5A7.08c (SCO6658).
  6-Phospho-D-gluconate <=> D-Ribulose 5-phosphate. 6-Phospho-D-gluconate + NAD+ <=> D-Ribulose 5-phosphate + CO2 + NADH + H+ (R10221, EC 1.1.1.343). Catalysed by 6-phosphogluconate dehydrogenase: zwf3, SCH18.14c, SC5A7.08c.
  beta-D-Glucose 6-phosphate <=> D-Glucono-1,5-lactone 6-phosphate. beta-D-Glucose 6-phosphate + NAD+ <=> D-Glucono-1,5-lactone 6-phosphate + NADH + H+ (R10907, EC 1.1.1.363). Catalysed by glucose-6-phosphate 1-dehydrogenase: zwf2, zwf.
  alpha-D-Glucose 6-phosphate <=> beta-D-Fructose 6-phosphate (R02740, EC 5.3.1.9). Catalysed by glucose-6-phosphate isomerase: SCC54.02c, SC5A7.09c.
  alpha-D-Glucose 6-phosphate <=> D-Fructose 6-phosphate (R13199, EC 5.3.1.9). Catalysed by glucose-6-phosphate isomerase: SCC54.02c, SC5A7.09c.
  D-Glucose 1-phosphate <=> D-Glucose 6-phosphate (R08639, EC 5.4.2.2). Catalysed by phosphoglucomutase: pgm.
  D-Glucose 6-phosphate <=> D-Glucose. ATP + D-Glucose <=> ADP + D-Glucose 6-phosphate (R00299, EC 2.7.1.2). Catalysed by glucokinase: SCG22.23c (SCO1077), SCD95A.18c (SCO4285), SCAH10.25 (SCO6260); glucokinase: SCG22.23c (SCO1077), SCD95A.18c (SCO4285), SCAH10.25 (SCO6260), SC6E10.20c (SCO2126), SCBAC1A6.34c (SCO6110).
  D-Glucono-1,5-lactone <=> D-Gluconic acid. D-Glucono-1,5-lactone + H2O <=> D-Gluconic acid (R01519, EC 3.1.1.17). Catalysed by gluconolactonase: SCF11.04 (SCO0524).
  D-Gluconic acid <=> 6-Phospho-D-gluconate. ATP + D-Gluconic acid <=> ADP + 6-Phospho-D-gluconate (R01737, EC 2.7.1.12). Catalysed by gluconokinase: SCI52.21 (SCO1679).
  D-Glucose 6-phosphate <=> D-Fructose 6-phosphate (R00771, EC 5.3.1.9). Catalysed by glucose-6-phosphate isomerase: SCC54.02c, SC5A7.09c.
  D-Glucose 6-phosphate <=> 1D-myo-Inositol 3-phosphate (R07324, EC 5.5.1.4). Catalysed by myo-inositol-1-phosphate synthase: SCE29.12c (SCO3243), SCH24.21c (SCO3899), SC3F9.08 (SCO6573).
  1D-myo-Inositol 3-phosphate <=> myo-Inositol. 1D-myo-Inositol 3-phosphate + H2O <=> myo-Inositol + Orthophosphate (R01187, EC 3.1.3.25). Catalysed by myo-inositol-1(or 4)-monophosphatase: SCF76.19c (SCO0479), suhB (SCO5860).
  myo-Inositol <=> 2,4,6/3,5-Pentahydroxycyclohexanone. myo-Inositol + NAD+ <=> 2,4,6/3,5-Pentahydroxycyclohexanone + NADH + H+ (R01183, EC 1.1.1.18). Catalysed by myo-inositol 2-dehydrogenase / D-chiro-inositol 1-dehydrogenase: SCAH10.20c (SCO6255), SC8F11.10c (SCO6984), SC5H1.38 (SCO7254).
  Starch <=> D-Glucose 1-phosphate. Starch + Orthophosphate <=> Amylose + D-Glucose 1-phosphate (R02111, EC 2.4.1.1). Catalysed by glycogen phosphorylase: SC6A11.20 (SCO5444); 4-alpha-glucanotransferase: SC8E4A.19c (SCO2649).
  Starch <=> Maltose + Dextrin. Starch <=> Dextrin + Maltose (R02112, EC 3.2.1.1). Catalysed by alpha-amylase: amlB (SCO7020); maltose alpha-D-glucosyltransferase / alpha-amylase: SC6A11.18c (SCO5442), SC4G10.13c (SCO7334).
  Maltodextrin <=> Maltose. Maltodextrin + H2O <=> Maltose (R11262, EC 3.2.1.1). Catalysed by alpha-amylase: amlB; maltose alpha-D-glucosyltransferase / alpha-amylase: SC6A11.18c, SC4G10.13c.
  alpha,alpha-Trehalose <=> D-Glucose. alpha,alpha-Trehalose + Orthophosphate <=> D-Glucose + beta-D-Glucose 1-phosphate (R02727, EC 2.4.1.64). Catalysed by alpha,alpha-trehalose phosphorylase: SCF42.31c. (SCO0721).
  O-Succinyl-L-homoserine <=> Succinate + L-Cystathionine. O-Succinyl-L-homoserine + L-Cysteine <=> L-Cystathionine + Succinate (R03260, EC 2.5.1.48). Catalysed by cystathionine gamma-synthase: metB (SCO4958).
  Succinate <=> Succinyl-CoA. ATP + Succinate + CoA <=> ADP + Orthophosphate + Succinyl-CoA (R00405, EC 6.2.1.5). Catalysed by succinyl-CoA synthetase alpha subunit: sucD (SCO4809), SCO6586; succinyl-CoA synthetase beta subunit: sucC (SCO4808), SCO6585.
  Succinate <=> Fumarate. Quinone + Succinate <=> Hydroquinone + Fumarate (R02164, EC 1.3.5.1). Catalysed by succinate dehydrogenase flavoprotein subunit: SCM10.11c (SCO0923), SC5G8.24c (SCO4856), shdA2 (SCO5107), SC4B10.10c (SCO7109); succinate dehydrogenase iron-sulfur subunit: SCM10.10c (SCO0922), SC5G8.23c (SCO4855), shdB2 (SCO5106); succinate dehydrogenase cytochrome b subunit: SCM10.12c (SCO0924), SC5G8.26c (SCO4858); succinate dehydrogenase membrane anchor subunit: SC5G8.25c (SCO4857).
  L-Threonine <=> Glycine. L-Threonine <=> Glycine + Acetaldehyde (R00751, EC 4.1.2.48). Catalysed by threonine aldolase: 2SCG4.03c (SCO1087).
  L-Threonine <=> 2-Oxobutanoate. L-Threonine <=> 2-Oxobutanoate + Ammonia (R00996, EC 4.3.1.19). Catalysed by threonine dehydratase: 2SCK31.22, SC5F8.02c.
  Dihydrokalafungin dihydroquinone form <=> DHKred-OH. Dihydrokalafungin dihydroquinone form + Reduced FMN + Oxygen <=> DHKred-OH + FMN + H2O (R09313, EC 1.14.14.-). Catalysed by two-component flavin-dependent monooxygenase: SCBAC28G1.06.
  gamma-Carotene <=> Chlorobactene. gamma-Carotene + 2 Acceptor <=> Chlorobactene + 2 Reduced acceptor (R07541, EC 1.3.99.39). Catalysed by carotenoid phi-ring synthase / carotenoid chi-ring synthase: SCJ1.38c (SCO0189).
  Penicillin <=> 6-Aminopenicillanate. Penicillin + H2O <=> Carboxylate + 6-Aminopenicillanate (R02170, EC 3.5.1.11). Catalysed by penicillin G amidase: SCE87.35c (SCO3184), 2SCD60.15 (SCO4049).
  Penicillin <=> Penicilloic acid. Penicillin + H2O <=> Penicilloic acid (R06363, EC 3.5.2.6). Catalysed by beta-lactamase class A: SCJ11.17c (SCO0088), SCH63.21 (SCO3774).
  Fe-coproporphyrin III <=> Coproporphyrin III. Fe-coproporphyrin III + 2 H+ <=> Coproporphyrin III + Fe2+ (R11329, EC 4.99.1.9). Catalysed by protoporphyrin/coproporphyrin ferrochelatase: SC9B10.26.
  Aminofructose 6-phosphate <=> Iminoerythrose 4-phosphate. Aminofructose 6-phosphate + D-Ribose 5-phosphate <=> Iminoerythrose 4-phosphate + Sedoheptulose 7-phosphate (R06590, EC 2.2.1.1). Catalysed by transketolase: tktA1, tktA2, tktB.
  AMP <=> ADP. ATP + AMP <=> 2 ADP (R00127, EC 2.7.4.3). Catalysed by adenylate kinase: SCD31.48 (SCO4723).
  IMP <=> 1-(5'-Phosphoribosyl)-5-formamido-4-imidazolecarboxamide. IMP + H2O <=> 1-(5'-Phosphoribosyl)-5-formamido-4-imidazolecarboxamide (R01127, EC 3.5.4.10). Catalysed by phosphoribosylaminoimidazolecarboxamide formyltransferase / IMP cyclohydrolase: SCD63A.25 (SCO4814).
  IMP <=> Xanthosine 5'-phosphate. IMP + NAD+ + H2O <=> Xanthosine 5'-phosphate + NADH + H+ (R01130, EC 1.1.1.205). Catalysed by IMP dehydrogenase: SCD63.02 (SCO4770), SCD63.03 (SCO4771).
  Xanthosine 5'-phosphate <=> Xanthine. Xanthosine 5'-phosphate + Diphosphate <=> Xanthine + 5-Phospho-alpha-D-ribose 1-diphosphate (R02142, EC 2.4.2.8). Catalysed by hypoxanthine phosphoribosyltransferase: SCE9.12c (SCO3405).
  Xanthosine 5'-phosphate <=> Xanthosine. Xanthosine 5'-phosphate + H2O <=> Xanthosine + Orthophosphate (R02719, EC 3.1.3.5). Catalysed by 5'-nucleotidase: SCD84.19 (SCO4152); 5'-nucleotidase: SCE20.17c (SCO2843).
  Xanthosine <=> Xanthine. Xanthosine + Orthophosphate <=> Xanthine + alpha-D-Ribose 1-phosphate (R02297, EC 2.4.2.1). Catalysed by purine-nucleoside phosphorylase: SCK13.09c (SCO4917).
  Sulfate <=> Adenylyl sulfate. ATP + Sulfate <=> Diphosphate + Adenylyl sulfate (R00529, EC 2.7.7.4). Catalysed by sulfate adenylyltransferase subunit 1: SCBAC1A6.21c (SCO6097); sulfate adenylyltransferase subunit 2: SCBAC1A6.22c (SCO6098).
  L-Asparagine <=> L-Aspartate. ATP + L-Aspartate + L-Glutamine + H2O <=> AMP + Diphosphate + L-Asparagine + L-Glutamate (R00578, EC 6.3.5.4). Catalysed by asparagine synthase (glutamine-hydrolysing): SCF62.12 (SCO0386).
  Ethanol <=> Acetaldehyde. Ethanol + NADP+ <=> Acetaldehyde + NADPH + H+ (R00746, EC 1.1.1.2). Catalysed by alcohol dehydrogenase (NADP+): SCD95A.04 (SCO4271), 2SCK31.05 (SCO4945).
  Ethanol <=> Acetaldehyde. Ethanol + NAD+ <=> Acetaldehyde + NADH + H+ (R00754, EC 1.1.1.1). Catalysed by S-(hydroxymethyl)glutathione dehydrogenase / alcohol dehydrogenase: SCI30A.26c (SCO1705); alcohol dehydrogenase, propanol-preferring: SCJ12.11c (SCO0199), SC9H11.16c. (SCO7362).
  5-Phosphoribosylamine <=> 5-Phospho-alpha-D-ribose 1-diphosphate. 5-Phosphoribosylamine + Diphosphate + L-Glutamate <=> L-Glutamine + 5-Phospho-alpha-D-ribose 1-diphosphate + H2O (R01072, EC 2.4.2.14). Catalysed by amidophosphoribosyltransferase: SCD25.22 (SCO4086).
  L-Leucine <=> 4-Methyl-2-oxopentanoate. L-Leucine + 2-Oxoglutarate <=> 4-Methyl-2-oxopentanoate + L-Glutamate (R01090, EC 2.6.1.42). Catalysed by branched-chain amino acid aminotransferase: SCL11.02c, ilvE.
  Butanoyl-CoA <=> Crotonoyl-CoA. Butanoyl-CoA + FAD <=> FADH2 + Crotonoyl-CoA (R01175, EC 1.3.3.6, 1.3.8.7). Catalysed by acyl-CoA oxidase: SCE29.16c; acyl-CoA dehydrogenase: SCI30A.11 (SCO1690), StBAC16H6.19 (SCO5984).
  alpha-D-Glucose <=> beta-D-Glucose (R01602, EC 5.1.3.3). Catalysed by aldose 1-epimerase: SC4A7.21 (SCO2393), SC4A7.35 (SCO2407), SCH1029c1 (SCO3651).
  beta-D-Glucose <=> beta-D-Glucose 6-phosphate. ATP + beta-D-Glucose <=> ADP + beta-D-Glucose 6-phosphate (R01600, EC 2.7.1.2). Catalysed by glucokinase: SCG22.23c, SCD95A.18c, SCAH10.25; glucokinase: SCG22.23c, SCD95A.18c, SCAH10.25, SC6E10.20c, SCBAC1A6.34c.
  beta-D-Glucose <=> beta-D-Glucose 6-phosphate. Polyphosphate + beta-D-Glucose <=> Polyphosphate + beta-D-Glucose 6-phosphate (R02187, EC 2.7.1.63). Catalysed by polyphosphate glucokinase: SCBAC20F6.02 (SCO5059).
  Apo-[acyl-carrier protein] <=> Acyl-carrier protein. CoA + Apo-[acyl-carrier protein] <=> Adenosine 3',5'-bisphosphate + Acyl-carrier protein (R01625, EC 2.7.8.7). Catalysed by holo-[acyl-carrier protein] synthase: SC6G4.22c (SCO4744); enterobactin synthetase component D / holo-[acyl-carrier protein] synthase: SC5A7.23.
  alpha-D-Glucose <=> alpha-D-Glucose 6-phosphate. ATP + alpha-D-Glucose <=> ADP + alpha-D-Glucose 6-phosphate (R01786, EC 2.7.1.2). Catalysed by glucokinase: SCG22.23c, SCD95A.18c, SCAH10.25; glucokinase: SCG22.23c, SCD95A.18c, SCAH10.25, SC6E10.20c, SCBAC1A6.34c.
  (S)-3-Hydroxybutanoyl-CoA <=> Acetoacetyl-CoA. (S)-3-Hydroxybutanoyl-CoA + NAD+ <=> Acetoacetyl-CoA + NADH + H+ (R01975, EC 1.1.1.35). Catalysed by 3-hydroxyacyl-CoA dehydrogenase / enoyl-CoA hydratase / 3-hydroxybutyryl-CoA epimerase: SC5F2A.15 (SCO6732), SC6A5.38 (SCO6789).
  alpha-D-Glucose <=> alpha-D-Glucose 6-phosphate. Polyphosphate + alpha-D-Glucose <=> Polyphosphate + alpha-D-Glucose 6-phosphate (R02189, EC 2.7.1.63). Catalysed by polyphosphate glucokinase: SCBAC20F6.02.
  N-Acetylornithine <=> N-Acetyl-L-glutamate 5-semialdehyde. N-Acetylornithine + 2-Oxoglutarate <=> N-Acetyl-L-glutamate 5-semialdehyde + L-Glutamate (R02283, EC 2.6.1.11). Catalysed by acetylornithine/N-succinyldiaminopimelate aminotransferase: SCL24.13c (SCO1577).
  Prunasin <=> Mandelonitrile. Prunasin + H2O <=> Mandelonitrile + D-Glucose (R02558, EC 3.2.1.21). Catalysed by beta-glucosidase: SCF51A.36, SC5H4.09c, SCO6597; beta-glucosidase: SCG22.05, SCC117.04, 2SCC13.06, SC1F2.01, SC5F1.12.
  Long-chain alcohol <=> Wax ester. Long-chain acyl-CoA + Long-chain alcohol <=> CoA + Wax ester (R13459, EC 2.3.1.75). Catalysed by wax synthase / diacylglycerol O-acyltransferase: SCJ21.04c, SCM11.13c, 2SCG18.27c.
  (R,R)-Butane-2,3-diol <=> (R)-Acetoin. (R,R)-Butane-2,3-diol + NAD+ <=> (R)-Acetoin + NADH + H+ (R02946, EC 1.1.1.4). Catalysed by meso-butanediol dehydrogenase / (S,S)-butanediol dehydrogenase / diacetyl reductase: SCF20.02.
  Prunasin <=> Amygdalin. Prunasin + D-Glucose <=> Amygdalin + H2O (R02985, EC 3.2.1.21). Catalysed by beta-glucosidase: SCF51A.36, SC5H4.09c, SCO6597; beta-glucosidase: SCG22.05, SCC117.04, 2SCC13.06, SC1F2.01, SC5F1.12.
  (S)-3-Hydroxybutanoyl-CoA <=> Crotonoyl-CoA. (S)-3-Hydroxybutanoyl-CoA <=> Crotonoyl-CoA + H2O (R03026, EC 4.2.1.17). Catalysed by enoyl-CoA hydratase: SC3D11.16 (SCO5459); 3-hydroxyacyl-CoA dehydrogenase / enoyl-CoA hydratase / 3-hydroxybutyryl-CoA epimerase: SC5F2A.15, SC6A5.38.
  (S)-2-Methylbutanoyl-CoA <=> 2-Methylbut-2-enoyl-CoA. (S)-2-Methylbutanoyl-CoA + Acceptor <=> 2-Methylbut-2-enoyl-CoA + Reduced acceptor (R03172, EC 1.3.8.5, 1.3.8.7). Catalysed by acyl-CoA dehydrogenase: SCI30A.11, StBAC16H6.19; short-chain 2-methylacyl-CoA dehydrogenase: SCC105.10 (SCO2779).
  Links (S)-2-Methylbutanoyl-CoA and CoA. (S)-2-Methylbutanoyl-CoA + Enzyme N6-(dihydrolipoyl)lysine <=> CoA + [Dihydrolipoyllysine-residue (2-methylpropanoyl)transferase] S-(2-methylbutanoyl)dihydrolipoyllysine (R03174, EC 2.3.1.168). Catalysed by 2-oxoisovalerate dehydrogenase E2 component (dihydrolipoyl transacylase): SCGD3.16c (SCO3815), SCGD3.30c (SCO3829).
  (S,S)-Butane-2,3-diol <=> (S)-Acetoin. (S,S)-Butane-2,3-diol + NAD+ <=> (S)-Acetoin + NADH + H+ (R03707, EC 1.1.1.76). Catalysed by meso-butanediol dehydrogenase / (S,S)-butanediol dehydrogenase / diacetyl reductase: SCF20.02.
  5-Phosphoribosylamine <=> 5'-Phosphoribosylglycinamide. ATP + 5-Phosphoribosylamine + Glycine <=> ADP + Orthophosphate + 5'-Phosphoribosylglycinamide (R04144, EC 6.3.4.13). Catalysed by phosphoribosylamine---glycine ligase: SCD25.04 (SCO4068).
  5'-Phosphoribosylglycinamide <=> 5'-Phosphoribosyl-N-formylglycinamide. 10-Formyltetrahydrofolate + 5'-Phosphoribosylglycinamide <=> Tetrahydrofolate + 5'-Phosphoribosyl-N-formylglycinamide (R04325, EC 2.1.2.2). Catalysed by phosphoribosylglycinamide formyltransferase 1: SCD63A.24 (SCO4813).
  5'-Phosphoribosyl-N-formylglycinamide <=> 2-(Formamido)-N1-(5'-phosphoribosyl)acetamidine. ATP + 5'-Phosphoribosyl-N-formylglycinamide + L-Glutamine + H2O <=> ADP + Orthophosphate + 2-(Formamido)-N1-(5'-phosphoribosyl)acetamidine + L-Glutamate (R04463, EC 6.3.5.3). Catalysed by phosphoribosylformylglycinamidine synthase subunit PurS: SCD25.13 (SCO4077); phosphoribosylformylglycinamidine synthase subunit PurQ / glutaminase: SCD25.14; phosphoribosylformylglycinamidine synthase subunit PurL: SCD25.15 (SCO4079).
  2-(Formamido)-N1-(5'-phosphoribosyl)acetamidine <=> Aminoimidazole ribotide. ATP + 2-(Formamido)-N1-(5'-phosphoribosyl)acetamidine <=> ADP + Orthophosphate + Aminoimidazole ribotide (R04208, EC 6.3.3.1). Catalysed by phosphoribosylformylglycinamidine cyclo-ligase: SCD25.23 (SCO4087).
  Aminoimidazole ribotide <=> 5-Carboxyamino-1-(5-phospho-D-ribosyl)imidazole. ATP + Aminoimidazole ribotide + HCO3- <=> ADP + Orthophosphate + 5-Carboxyamino-1-(5-phospho-D-ribosyl)imidazole (R07404, EC 6.3.4.18). Catalysed by 5-(carboxyamino)imidazole ribonucleotide synthase: SCE25.01c (SCO3060).
  5-Carboxyamino-1-(5-phospho-D-ribosyl)imidazole <=> 1-(5-Phospho-D-ribosyl)-5-amino-4-imidazolecarboxylate (R07405, EC 5.4.99.18). Catalysed by 5-(carboxyamino)imidazole ribonucleotide mutase: SCBAC19G2.14c (SCO3059).
  1-(5-Phospho-D-ribosyl)-5-amino-4-imidazolecarboxylate <=> 1-(5'-Phosphoribosyl)-5-amino-4-(N-succinocarboxamide)-imidazole. ATP + 1-(5-Phospho-D-ribosyl)-5-amino-4-imidazolecarboxylate + L-Aspartate <=> ADP + Orthophosphate + 1-(5'-Phosphoribosyl)-5-amino-4-(N-succinocarboxamide)-imidazole (R04591, EC 6.3.2.6). Catalysed by phosphoribosylaminoimidazole-succinocarboxamide synthase: SCD25.07 (SCO4071).
  1-(5'-Phosphoribosyl)-5-amino-4-(N-succinocarboxamide)-imidazole <=> 1-(5'-Phosphoribosyl)-5-amino-4-imidazolecarboxamide. 1-(5'-Phosphoribosyl)-5-amino-4-(N-succinocarboxamide)-imidazole <=> Fumarate + 1-(5'-Phosphoribosyl)-5-amino-4-imidazolecarboxamide (R04559, EC 4.3.2.2). Catalysed by adenylosuccinate lyase: purB (SCO1254).
  1-(5'-Phosphoribosyl)-5-amino-4-imidazolecarboxamide <=> 1-(5'-Phosphoribosyl)-5-formamido-4-imidazolecarboxamide. 10-Formyltetrahydrofolate + 1-(5'-Phosphoribosyl)-5-amino-4-imidazolecarboxamide <=> Tetrahydrofolate + 1-(5'-Phosphoribosyl)-5-formamido-4-imidazolecarboxamide (R04560, EC 2.1.2.3). Catalysed by phosphoribosylaminoimidazolecarboxamide formyltransferase / IMP cyclohydrolase: SCD63A.25.
  (2S,3S)-3-Hydroxy-2-methylbutanoyl-CoA <=> 2-Methylacetoacetyl-CoA. (2S,3S)-3-Hydroxy-2-methylbutanoyl-CoA + NAD+ <=> 2-Methylacetoacetyl-CoA + NADH + H+ (R04203, EC 1.1.1.35). Catalysed by 3-hydroxyacyl-CoA dehydrogenase / enoyl-CoA hydratase / 3-hydroxybutyryl-CoA epimerase: SC5F2A.15, SC6A5.38.
  (2S,3S)-3-Hydroxy-2-methylbutanoyl-CoA <=> 2-Methylbut-2-enoyl-CoA. (2S,3S)-3-Hydroxy-2-methylbutanoyl-CoA <=> 2-Methylbut-2-enoyl-CoA + H2O (R04204, EC 4.2.1.17). Catalysed by enoyl-CoA hydratase: SC3D11.16; 3-hydroxyacyl-CoA dehydrogenase / enoyl-CoA hydratase / 3-hydroxybutyryl-CoA epimerase: SC5F2A.15, SC6A5.38.
  2-Octaprenyl-6-methoxy-1,4-benzoquinone <=> 2-Octaprenyl-3-methyl-6-methoxy-1,4-benzoquinone. 2-Octaprenyl-6-methoxy-1,4-benzoquinone + S-Adenosyl-L-methionine <=> 2-Octaprenyl-3-methyl-6-methoxy-1,4-benzoquinone + S-Adenosyl-L-homocysteine (R04990). Catalysed by demethylmenaquinone methyltransferase / 2-methoxy-6-polyprenyl-1,4-benzoquinol methylase: SCD16A.27c.
  3,5-Dihydroxy-phenylglycine <=> 3,5-Dihydroxyphenylglyoxylate. 3,5-Dihydroxy-phenylglycine + 2-Oxoglutarate <=> 3,5-Dihydroxyphenylglyoxylate + L-Glutamate (R06634, EC 2.6.1.103). Catalysed by (S)-3,5-dihydroxyphenylglycine transaminase: SCE8.20c.
  Diplopterol <=> Squalene. Squalene + H2O <=> Diplopterol (R07323, EC 4.2.1.129). Catalysed by squalene-hopene/tetraprenyl-beta-curcumene cyclase: SC6A5.13 (SCO6764).
  Butanoyl-CoA <=> Crotonoyl-CoA. Butanoyl-CoA + NADP+ <=> Crotonoyl-CoA + NADPH + H+ (R09738, EC 1.3.1.86). Catalysed by crotonyl-CoA reductase: SC9C7.09c (SCO6473).
  dTDP-6-deoxy-beta-L-talose <=> dTDP-L-rhamnose (R10279, EC 5.1.3.25). Catalysed by dTDP-L-rhamnose 4-epimerase: SCH22A.17 (SCO3739).
  meso-2,3-Butanediol <=> (R)-Acetoin. meso-2,3-Butanediol + NAD+ <=> (R)-Acetoin + NADH + H+ (R10505, EC 1.1.1.-). Catalysed by meso-butanediol dehydrogenase / (S,S)-butanediol dehydrogenase / diacetyl reductase: SCF20.02.
  Very-long-chain acyl-CoA <=> Very-long-chain alpha-carboxyacyl-CoA. ATP + Very-long-chain acyl-CoA + HCO3- <=> ADP + Orthophosphate + Very-long-chain alpha-carboxyacyl-CoA (R13256, EC 6.4.1.-). Catalysed by acetyl-CoA/propionyl-CoA/long-chain acyl-CoA carboxylase, biotin carboxylase, biotin carboxyl carrier protein: SCK13.13c, SCAH10.36c; propionyl-CoA/long-chain acyl-CoA carboxylase carboxyl transferase subunit: SCK13.18c; acyl-CoA carboxylase epsilon subunit: SCK13.17c.
  Bilirubin <=> Biliverdin. Bilirubin + Oxidised coenzyme F420-(gamma-Glu)n <=> Biliverdin + Reduced coenzyme F420-(gamma-Glu)n (R12481, EC 1.3.98.-). Catalysed by F420H(2)-dependent biliverdin reductase: SCF43A.28 (SCO0838).
  Links Very-long-chain acyl-[acyl-carrier protein] and Very-long-chain trans-2-enoyl-[acyl-carrier protein]. Very-long-chain acyl-[acyl-carrier protein] + NAD+ <=> Very-long-chain trans-2-enoyl-[acyl-carrier protein] + NADH + H+ (R13265, EC 1.3.1.118). Catalysed by meromycolic acid enoyl-[acyl-carrier protein] reductase: SCI28.08c.
  Trehalose monomycolate <=> Trehalose dimycolate + alpha,alpha-Trehalose. 2 Trehalose monomycolate <=> alpha,alpha-Trehalose + Trehalose dimycolate (R13277, EC 2.3.1.122). Catalysed by diacylglycerol O-acyltransferase / trehalose O-mycolyltransferase / mycolyltransferase Ag85: SC1F2.06.
  UDP-glucose <=> D-Glucose 1-phosphate. UTP + D-Glucose 1-phosphate <=> Diphosphate + UDP-glucose (R00289, EC 2.7.7.9). Catalysed by UTP--glucose-1-phosphate uridylyltransferase: gtaB (SCO3182).
  D-Fructose <=> D-Fructose 6-phosphate. ATP + D-Fructose <=> ADP + D-Fructose 6-phosphate (R00760, EC 2.7.1.4). Catalysed by fructokinase: SCC54.17 (SCO1957).
  Sucrose <=> D-Fructose. Sucrose + H2O <=> D-Fructose + D-Glucose (R00801, EC 3.2.1.20). Catalysed by alpha-glucosidase: SC1A8A.14 (SCO1394), SC10B7.23c (SCO2228), SCH63.27 (SCO3780), aglA (SCO7010).
  UDP-glucose <=> alpha,alpha'-Trehalose 6-phosphate. UDP-glucose + alpha-D-Glucose 6-phosphate <=> UDP + alpha,alpha'-Trehalose 6-phosphate (R02737, EC 2.4.1.15). Catalysed by trehalose 6-phosphate synthase: SCD95A.23c (SCO4290).
  alpha,alpha'-Trehalose 6-phosphate <=> alpha,alpha-Trehalose. alpha,alpha'-Trehalose 6-phosphate + H2O <=> alpha,alpha-Trehalose + Orthophosphate (R02778, EC 3.1.3.12). Catalysed by trehalose 6-phosphate phosphatase: SCD95A.21 (SCO4288).
  (S)-3-Methyl-2-oxopentanoic acid + Enzyme N6-(lipoyl)lysine <=> [Dihydrolipoyllysine-residue (2-methylpropanoyl)transferase] S-(2-methylbutanoyl)dihydrolipoyllysine + CO2 (R04225, EC 1.2.4.4). Catalysed by 2-oxoisovalerate dehydrogenase E1 component subunit alpha: SCGD3.18c (SCO3817), SCH69.01c (SCO3831); 2-oxoisovalerate dehydrogenase E1 component subunit beta: SCGD3.17c (SCO3816), SCGD3.31c (SCO3830).
  Prephytoene diphosphate <=> all-trans-Phytoene + Diphosphate (R07270, EC 2.5.1.32). Catalysed by 15-cis-phytoene synthase: SCJ1.36, SC6A5.09.
  Enzyme N6-(dihydrolipoyl)lysine + NAD+ <=> Enzyme N6-(lipoyl)lysine + NADH + H+ (R07618, EC 1.8.1.4). Catalysed by dihydrolipoyl dehydrogenase: SC5F7.21.
  Long-chain acyl-[acyl-carrier protein] + NAD+ <=> Long-chain trans-2-enoyl-[acyl-carrier protein] + NADH + H+ (R13261, EC 1.3.1.118). Catalysed by meromycolic acid enoyl-[acyl-carrier protein] reductase: SCI28.08c.

Other genes on the map:
  SCJ12.20 (SCO0208): pyruvate phosphate dikinase [K01006; EC 2.7.9.1]
  SC7A8.33c (SCO2494): putative pyruvate phosphate dikinase [K01006; EC 2.7.9.1]
  SCF34.17c (SCO0498): putative peptide monooxygenase [K10531; EC 1.14.13.195, 1.14.13.196]
  SC9B5.01 (SCO6434): putative oxidoreductase [K10531; EC 1.14.13.195, 1.14.13.196]

Modules complete in this genome:
  Valine/isoleucine biosynthesis, pyruvate => valine / 2-oxobutanoate => isoleucine (M00019)
  Tryptophan biosynthesis, chorismate => tryptophan (M00023)
  C10-C20 isoprenoid biosynthesis, bacteria (M00364)
  C10-C20 isoprenoid biosynthesis, archaea (M00365)
  Histidine biosynthesis, PRPP => histidine (M00026)
  Glyoxylate cycle (M00012)
  Pantothenate biosynthesis, valine/L-aspartate => pantothenate (M00119)
  Threonine biosynthesis, aspartate => homoserine => threonine (M00018)
  C5 isoprenoid biosynthesis, non-mevalonate pathway (M00096)
  Lycopene biosynthesis, geranylgeranyl-PP => lycopene (M00097)
  Type II polyketide backbone biosynthesis, acyl-CoA + malonyl-CoA => polyketide (M00778)
  Dihydrokalafungin biosynthesis, octaketide => dihydrokalafungin (M00779)
  Leucine biosynthesis, 2-oxoisovalerate => 2-oxoisocaproate (M00432)
  Siroheme biosynthesis, glutamyl-tRNA => siroheme (M00846)
  Undecylprodigiosin biosynthesis, L-proline => undecylprodigiosin (M00838)
  Ornithine-ammonia cycle (M00978)
